One subsystem of Path2Models BMID000000141669, a genome-scale metabolic model of Geobacillus thermoglucosidasius (strain C56-YS93): 1 reaction and 6 genes.
The model assigns no subsystems; reactions are grouped by the KEGG pathway of their KEGG reaction, so a group may be only a fragment of its pathway. Arrows are two-way because the pipeline did not curate directions.

1. Acetyl-CoA:carbon-dioxide ligase (ADP-forming), EC 6.4.1.2
   H(+) + malonyl-CoA(5-) + ADP + phosphate <-> acetyl-CoA(4-) + ATP + bicarbonate  (intracellular)
   Genes: Geoth_0895 or Geoth_0896 or Geoth_1278 or Geoth_1279 or Geoth_1782 or Geoth_1783

Subsystem: Tetracycline biosynthesis